One subsystem of Parabacteroides sp. D13 (cgj-tang/MAMBO_MCMC_run), a genome-scale metabolic model of Parabacteroides sp. D13: 4 reactions and 1 gene.
The model file names no subsystems; reactions are grouped by the subsystem or pathway that their identifiers have in BiGG, VMH, KEGG or MetaCyc, so a group may be only a fragment of its pathway.

reaction | equation | compartment | EC | gene rule | PMID
L,L-diaminopimelate aminotransferase | LL-2,6-Diaminoheptanedioate + 2-Oxoglutarate ⇌ L-glutamate(1-) + H2O + H+ + 2,3,4,5-Tetrahydrodipicolinate | cytosol | 2.6.1.83 | 563193.3.peg.3796 | -
2-Aminoadipate 6-semialdehyde | L-allysine → H2O + H+ + 1-piperideine-6-carboxylate | cytosol | 1.4.1.18 | - | -
6-Amino-2-oxohexanoate cyclation | 6-amino-2-oxohexanoic acid ⇌ 1-piperideine-2-carboxylate + H2O | cytosol | - | - | -
L-2-Amino-6-oxopimelate conversion to 2,3,4,5-Tetrahydrodipicolinate (spontaneous) | L-2-Amino-6-oxopimelate → H2O + H+ + 2,3,4,5-Tetrahydrodipicolinate | cytosol | - | - | -

Subsystem: Lysine metabolism